One subsystem of PlantCoreMetabolism v1.3.0 (lisa-schoenherr/BHAC_C3_C4_model), a genome-scale metabolic model of an organism or community that the file does not name: 6 reactions.

1. ARGINASE-RXN:Arginase, EC 3.5.3.1
   L-Arginine + H2O → L-ORNITHINE + Urea  (mitochondrion)

2. ORNITHINE-GLU-AMINOTRANSFORASE-RXN:Ornithine--oxo-acid aminotransferase, EC 2.6.1.13
   2-KETOGLUTARATE + L-ORNITHINE ⇌ L GLUTAMATE GAMMA SEMIALDEHYDE + L-Glutamate  (mitochondrion)

3. SPONTPRO-RXN:NIL
   L GLUTAMATE GAMMA SEMIALDEHYDE ⇌ H+ + L-DELTA-PYRROLINE_5-CARBOXYLATE + H2O  (mitochondrion)

4. ORNCARBAMTRANSFER-RXN:Ornithine carbamoyltransferase, EC 2.1.3.3
   L-ORNITHINE + CARBAMOYL-P ⇌ H+ + Pi + L-CITRULLINE  (plastid)

5. GLUTKIN-RXN:Glutamate 5-kinase, EC 2.7.2.11
   L-Glutamate + ATP → 0.76 H+ + L-GLUTAMATE-5-P + ADP  (cytoplasm)

6. SPONTPRO-RXN:NIL
   L-GLUTAMATE-GAMMA-SEMIALDEHYDE_c ⇌ L-DELTA1-PYRROLINE-5-CARBOXYLATE_c + H2O  (cytoplasm)

Subsystem: citrullinebiosynthesis